Naphthalene degradation in Bacillus amyloliquefaciens Y2
Subsystem of AGORA2 Bacillus amyloliquefaciens Y2, a genome-scale metabolic model of Bacillus amyloliquefaciens Y2, version 2.01. It holds 5 reactions and 4 genes.

1. salicylate,NADH:oxygen oxidoreductase (HSNOOX), EC 1.14.13.1
   4-Hydroxymethylsalicylate + 2 H+ + NADH + O2 → 4-Hydroxymethylcatechol + CO2 + H2O + NAD+  (cytosol)
   Genes: MUS_RS03600
   MetaNetX MNXR74932

2. salicylate,NADH:oxygen oxidoreductase (MCREAOOX), EC 1.14.13.1
   2 H+ + m-Cresotic acid + NADH + O2 → 4-Methylcatechol + CO2 + H2O + NAD+  (cytosol)
   Genes: MUS_RS03600
   MetaNetX MNXR60327

3. Spore photoproduct lyase (EC 4.1.99.-) (NP2MSUCCS)
   2-Methylnaphthalene + Fumarate → Naphthyl-2-methyl-succinic acid  (cytosol)
   Genes: MUS_RS06955
   MetaNetX MNXR74911

4. Acetyl-CoA:acetoacetyl-CoA transferase, alpha subunit (EC 2.8.3.8) (SNCOAT), EC 2.8.3.-
   Naphthyl-2-methyl-succinic acid + Succinyl-CoA ⇌ Naphthyl-2-methyl-succinyl-CoA + Succinate  (cytosol)
   Genes: MUS_RS11040 and MUS_RS11035
   MetaNetX MNXR74912

5. salicylate,NADH:oxygen oxidoreductase (SNOOX), EC 1.14.13.1
   3-Methylsalicylate + 2 H+ + NADH + O2 → 3-Methylcatechol + CO2 + H2O + NAD+  (cytosol)
   Genes: MUS_RS03600
   MetaNetX MNXR60320

Genes: MUS_RS03600, MUS_RS06955, MUS_RS11040, MUS_RS11035